One subsystem of Lactobacillus plantarum WCFS1 (Tjmoutinho/Lactobacillus), a genome-scale metabolic model of Lactiplantibacillus plantarum WCFS1: 10 reactions and 8 genes.
The model file names no subsystems; reactions are grouped by the subsystem or pathway that their identifiers have in BiGG, VMH, KEGG or MetaCyc, so a group may be only a fragment of its pathway.

- Dihydroneopterin <=> Glycolaldehyde + 6-hydroxymethyl dihydropterin in the cytosol. 2-amino-4-hydroxy-6-(D-erythro-1,2,3-trihydroxypropyl)-7,8-dihydropteridine glycolaldehyde-lyase (EC 4.1.2.25), encoded by 220668_._9_._peg_._2755.
- ATP + 6-hydroxymethyl dihydropterin <=> AMP + H+ + 2-Amino-4-hydroxy-6-hydroxymethyl-7-8-dihydropteridinediphosphate in the cytosol. ATP:2-amino-4-hydroxy-6-hydroxymethyl-7,8-dihydropteridine 6'-pyrophosphotransferase (EC 2.7.6.3), encoded by 220668_._9_._peg_._2754.
- ABEE + 2-Amino-4-hydroxy-6-hydroxymethyl-7-8-dihydropteridinediphosphate => PPi + H+ + Dihydropteroate in the cytosol. 2-amino-4-hydroxy-6-hydroxymethyl-7,8-dihydropteridine-diphosphate:4-aminobenzoate 2-amino-4-hydroxydihydropteridine-6-methenyltransferase (EC 2.5.1.15), encoded by 220668_._9_._peg_._2750 or 220668_._9_._peg_._1720.
- ABEE + 6-hydroxymethyl dihydropterin <=> H2O + Dihydropteroate in the cytosol. 2-amino-4-hydroxy-6-hydroxymethyl-7,8-dihydropteridine:4-aminobenzoate 2-amino-4-hydroxydihydropteridine-6-methenyltransferase (EC 2.5.1.15), encoded by 220668_._9_._peg_._2750 or 220668_._9_._peg_._1720.
- ATP + L-Glutamate + Dihydropteroate => ADP + Phosphate + H+ + Dihydrofolate in the cytosol. 7,8-dihydropteroate:L-glutamate ligase (ADP-forming) (EC 6.3.2.12, 6.3.2.17), encoded by (220668_._9_._peg_._1962 or 220668_._9_._peg_._2752) and (220668_._9_._peg_._1962 or 220668_._9_._peg_._2752).
- H2O + GTP => Formamidopyrimidine nucleoside triphosphate in the cytosol. GTP 8,9-hydrolase (EC 3.5.4.16), encoded by 220668_._9_._peg_._2753 or 220668_._9_._peg_._2779.
- H2O + Formamidopyrimidine nucleoside triphosphate <=> Formate + H+ + 2,5-Diaminopyrimidine nucleoside triphosphate in the cytosol. formamidopyrimidine nucleoside triphosphate amidohydrolase (EC 3.5.4.16), encoded by 220668_._9_._peg_._2753 or 220668_._9_._peg_._2779.
- 2,5-Diaminopyrimidine nucleoside triphosphate <=> 2,5-Diamino-6-(5'-triphosphoryl-3',4'-trihydroxy-2'-oxopentyl)- amino-4-oxopyrimidine in the cytosol. 2,5-Diaminopyrimidine nucleoside triphosphate mutase (EC 3.5.4.16), encoded by 220668_._9_._peg_._2753 or 220668_._9_._peg_._2779.
- 2,5-Diamino-6-(5'-triphosphoryl-3',4'-trihydroxy-2'-oxopentyl)- amino-4-oxopyrimidine => H2O + 7,8-Dihydroneopterin 3'-triphosphate in the cytosol. 2-Amino-4-hydroxy-6-(erythro-1,2,3-trihydroxypropyl) dihydropteridine triphosphate hydrolase (EC 3.5.4.16), encoded by 220668_._9_._peg_._2753 or 220668_._9_._peg_._2779.
- ATP + L-Glutamate + Tetrahydrofolate => ADP + Phosphate + H+ + THF-L-glutamate in the cytosol. Tetrahydrofolate:L-glutamate gamma-ligase (ADP-forming) (EC 6.3.2.17), encoded by (220668_._9_._peg_._1962 or 220668_._9_._peg_._2752) and (220668_._9_._peg_._1962 or 220668_._9_._peg_._2752).

Genes: 220668_._9_._peg_._2750, 220668_._9_._peg_._1720, 220668_._9_._peg_._2755, 220668_._9_._peg_._2753, 220668_._9_._peg_._2779, 220668_._9_._peg_._2754, 220668_._9_._peg_._1962, 220668_._9_._peg_._2752

Subsystem: Folate biosynthesis